AGORA2 Streptococcus agalactiae MRI Z1 218: Aminosugar metabolism
Organism: Streptococcus agalactiae MRI Z1 218
18 reactions and 27 genes.

1. Hexosaminidase, EC 3.2.1.52
   N,N-diacetylchitobiose + Water ⇌ 2 N-acetyl-D-glucosamine  (cytosol)
   Genes: SAG0166_RS0108630

2. N-Acetylglucosamine Kinase, EC 2.7.1.59
   N-acetyl-D-glucosamine + ATP → N-acetyl-D-glucosamine 6-phosphate(2-) + ADP + proton  (cytosol)

3. Phosphoacetylglucosamine Mutase, EC 5.4.2.3
   N-acetyl-D-glucosamine 6-phosphate(2-) ⇌ N-Acetyl-D-glucosamine 1-phosphate  (cytosol)
   Genes: SAG0166_RS0101530 or WP_017766737.1 or SAG0166_RS0106865 or WP_017766743.1

4. UDP-N-Acetylglucosamine Diphosphorylase, EC 2.7.7.23
   N-Acetyl-D-glucosamine 1-phosphate + proton + UTP → Diphosphate + UDP-N-acetyl-alpha-D-glucosamine(2-)  (cytosol)
   Genes: 1154881.3.70_5_4.peg

5. UDP-N-acetylglucosamine 2-epimerase, EC 5.1.3.14
   UDP-N-acetyl-alpha-D-glucosamine(2-) ⇌ UDP-N-acetyl-D-mannosamine  (cytosol)
   Genes: WP_000717641.1 or SAG0166_RS0105025

6. beta-1,4-N-acetylmannosaminyltransferase, EC 2.4.1.187
   UDP-N-acetyl-D-mannosamine + Undecaprenyl diphospho N-acetyl-glucosamine ⇌ N-Acetyl-beta-D-mannosaminyl-1,4-N-acetyl-D- glucosaminyldiphosphoundecaprenol + proton + UDP  (cytosol)

7. UDP-N-acetyl-D-glucosamine 2-epimerase (Hydrolysis), EC 3.2.1.183, 5.1.3.14, 5.1.3.7
   Water + UDP-N-acetyl-alpha-D-glucosamine(2-) ⇌ N-acetyl-D-mannosamine + proton + UDP  (cytosol)
   Genes: SAG0166_RS0105025 or WP_000717641.1

8. N-acetylneuraminate synthase, EC 2.5.1.56, 4.1.3.19
   N-acetyl-D-mannosamine + Water + Phosphoenolpyruvate → N-acetylneuraminate + hydrogenphosphate  (cytosol)
   Genes: SAG0166_RS0105020 or WP_000262516.1

9. N-Acetylneuraminate lyase, EC 4.1.3.3
   N-acetylneuraminate → N-acetyl-D-mannosamine + Pyruvate  (cytosol)
   Genes: (WP_000654092.1 or SAG0166_RS0110330) or (SAG0166_RS0110330 or WP_000654092.1)

10. N-Acetyl-D-Mannosamine Kinase, EC 2.7.1.60
   N-acetyl-D-mannosamine + ATP → N-acetyl-D-mannosamine 6-phosphate(2-) + ADP + proton  (cytosol)
   Genes: SAG0166_RS0110335

11. N-acetylmannosamine 6-phosphate epimerase, EC 5.1.3.9
   N-acetyl-D-mannosamine 6-phosphate(2-) ⇌ N-acetyl-D-glucosamine 6-phosphate(2-)  (cytosol)
   Genes: SAG0166_RS0110300 or QOR44_RS00335 [WP_001120327.1]

12. N-Acetylglucosamine-6-Phosphate Deacetylase, EC 3.5.1.25
   N-acetyl-D-glucosamine 6-phosphate(2-) + Water → Acetate + D-Glucosamine 6-phosphate  (cytosol)
   Genes: nagA [WP_000170470.1] or SAG0166_RS0107325

13. Glucosamine-6-Phosphate Deaminase, EC 3.5.99.6
   D-Glucosamine 6-phosphate + Water → D-Fructose 6-phosphate + Ammonium  (cytosol)
   Genes: SAG0166_RS0109095 or WP_001263956.1

14. Glutamine-Fructose-6-Phosphate Transaminase, EC 2.6.1.16
   D-Fructose 6-phosphate + L-glutamine → D-Glucosamine 6-phosphate + L-glutamate  (cytosol)
   Genes: 1154881.3.285.peg

15. CMP Sialic Acid Synthase, EC 2.7.7.43
   N-acetylneuraminate + CTP → CMP-N-acetyl-beta-neuraminate(2-) + Diphosphate  (cytosol)
   Genes: SAG0166_RS0105035

16. UDP-N-Acetylglucosamine 4-Epimerase, EC 5.1.3.7
   UDP-N-acetyl-alpha-D-glucosamine(2-) ⇌ UDP-N-acetyl-D-galactosamine(2-)  (cytosol)
   Genes: SAG0166_RS0104480 or SAG0166_RS0107745

17. UDP-N-acetylglucosamine 1-carboxyvinyltransferase (EC 2.5.1.7)
   Phosphoenolpyruvate + UDP-N-acetyl-alpha-D-glucosamine(2-) ⇌ hydrogenphosphate + UDP-N-acetyl-3-O-(1-carboxyvinyl)-D-glucosamine  (cytosol)
   Genes: SAG0166_RS0100165 or SAG0166_RS0109315 or murA [WP_000357877.1] or WP_001226242.1

18. UDPglucosamine 4-epimerase
   UDP-glucosamine ⇌ UDP-galactosamine  (cytosol)
   Genes: SAG0166_RS0107745 or SAG0166_RS0104480